1437008.3 (emmamglass/PATHGENN): Chloroalkane and chloroalkene degradation
Organism: Streptococcus pyogenes STAB1102
7 reactions and 5 genes.
The model file names no subsystems; reactions are grouped by the subsystem or pathway that their identifiers have in BiGG, VMH, KEGG or MetaCyc, so a group may be only a fragment of its pathway.
Gene identifiers with a prefix, such as sult:FA592_00015, appear to be sequence matches in KEGG and can belong to other species.

reaction | equation | compartment | EC | gene rule | PMID
rxn03790 | PCE + H+ <=> TCE + Cl- | cytosol | 1.97.1.8 | sult:FA592_00015 | -
rxn03792 | TCE + H+ <=> cis-1,2-Dichloroethene + Cl- | cytosol | 1.97.1.8 | sult:FA592_00015 | -
rxn03791 | H+ + TCE <=> trans-1,2-Dichloroethene + Cl- | cytosol | 1.97.1.8 | sult:FA592_00015 | -
cis-1,3-Dichloropropene chlorohydrolase | cis-1,3-Dichloropropene + H2O <=> H+ + Cl- + cis-3-Chloro-2-propene-1-ol | cytosol | 3.8.1.5 | dia:Dtpsy_1592 | -
1,2-Dichloroethane halidohydrolase | Dutch liquid + H2O <=> 2-Chloroethanol + H+ + Cl- | cytosol | 3.8.1.5 | dia:Dtpsy_1592 | -
trans-1,3-Dichloropropene chlorohydrolase | trans-1,3-Dichloropropene + H2O <=> trans-3-Chloro-2-propene-1-ol + H+ + Cl- | cytosol | 3.8.1.5 | dia:Dtpsy_1592 | -
cis-3-Chloro-2-propene-1-ol:NAD+ oxidoreductase | cis-3-Chloro-2-propene-1-ol + NAD <=> cis-3-Chloroallyl aldehyde + NADH + H+ | cytosol | 1.1.1.1 | stz:SPYALAB49_000069 or spyh:L897_00370 or std:SPPN_10495 | -